Nitrotoluene degradation in Rhodococcus erythropolis (strain PR4 / NBRC 100887)
Subsystem of Path2Models BMID000000141990, a genome-scale metabolic model of Rhodococcus erythropolis (strain PR4 / NBRC 100887). It holds 1 reaction and 4 genes.
The model assigns no subsystems; reactions are grouped by the KEGG pathway of their KEGG reaction, so a group may be only a fragment of its pathway. Arrows are two-way because the pipeline did not curate directions.

1. R08034, EC 1.12.7.2, 1.12.99.6, 1.2.7.1, 1.2.7.4, 1.2.99.2, 2.1.1.245
   2,4-Diamino-6-nitrotoluene <=> 2,4-Diamino-6-hydroxylaminotoluene  (intracellular)
   Genes: RER_58770 or RER_58780 or RER_26500 or RER_26510